One subsystem of Generic genome-scale metabolic model of Homo sapiens (jyryu3161/troppo), a genome-scale metabolic model of Homo sapiens: 17 reactions and 33 genes.

1. HMR_3933, EC 1.1.1.284
   formylglutathione + H+ + NADH ⇌ hydroxymethylglutathione + NAD+  (cytosol)
   Genes: ADH5
   Evidence: PMID 18288723

2. HMR_3937, EC 3.1.2.12
   formylglutathione + H2O → formate + GSH + H+  (cytosol)
   Genes: ESD
   Evidence: PMID 18288723

3. HMR_4116, EC 1.11.1.9, 1.11.1.15
   2 GSH + H2O2 → GSSG + 2 H2O  (cytosol)
   Genes: GPX7 or PRDX1 or PRDX6 or PRDX5 or GPX8 or PRDX3 or GPX4 or PRDX2 or GPX2 or GPX6 or GPX3 or GPX5 or GPX1
   Evidence: PMID 12427732, 2229017, 25178, 28781, 4209402, 6882790, 7437054

4. HMR_3868, EC 1.8.1.7
   GSSG + H+ + NADH → 2 GSH + NAD+  (cytosol)
   Genes: GSR
   Evidence: PMID 10781871, 12821209, 237878, 31912, 4380255, 8981046, 9621574

5. HMR_4175, EC 2.3.2.2, 3.4.11.4
   GSH + H2O → cys-gly + glutamate  (cytosol)
   Genes: GGT5 or GGT1 or GGTLC2 or GGT7 or GGT2P or GGT6 or GGTLC3
   Evidence: PMID 1968061, 3511062

6. HMR_4328, EC 3.4.11.1, 3.4.11.2
   cys-gly + H2O → cysteine + glycine  (cytosol)
   Genes: LAP3 or NPEPPS or ANPEP
   Evidence: PMID 16189153, 9751082

7. HMR_4324, EC 6.3.2.2
   ATP + cysteine + glutamate → ADP + gamma-glutamyl-cysteine + H+ + Pi  (cytosol)
   Genes: GCLC and GCLM
   Evidence: PMID 10218110, 10978506

8. HMR_4326, EC 6.3.2.3
   ATP + gamma-glutamyl-cysteine + glycine → ADP + GSH + H+ + Pi  (cytosol)
   Genes: GSS
   Evidence: PMID 10978506, 11080313, 2888673

9. HMR_8769, EC 2.3.2.2
   alanine [cytosol] + GSH [cytosol] → (5-L-glutamyl)-L-amino acid [extracellular] + cys-gly [extracellular]
   Genes: GGT5 or GGT1 or GGTLC2 or GGT7 or GGT2P or GGTLC1 or GGT6

10. HMR_8770, EC 2.3.2.4
   (5-L-glutamyl)-L-amino acid [extracellular] → 5-oxoproline [cytosol] + alanine [cytosol]
   Genes: GGCT or GGACT

11. HMR_3889, EC 3.5.2.9
   5-oxoproline + ATP + 2 H2O → ADP + glutamate + H+ + Pi  (cytosol)
   Genes: OPLAH
   Evidence: PMID 10078874, 9516961

12. HMR_4329, EC 3.4.11.1, 3.4.11.2
   cys-gly + H2O → cysteine + glycine  (extracellular)
   Genes: LAP3 or NPEPPS or ANPEP
   Evidence: PMID 16189153, 9751082

13. HMR_4708, EC 2.3.2.4
   gamma-glutamyl-cysteine → 5-oxoproline + cysteine  (cytosol)
   Genes: GGCT or GGACT
   Evidence: PMID 6137189

14. HMR_4120, EC 1.11.1.9, 1.11.1.15
   2 GSH + H2O2 → GSSG + 2 H2O  (extracellular)
   Genes: GPX7 or PRDX1 or PRDX6 or PRDX5 or GPX8 or PRDX3 or GPX4 or PRDX2 or GPX2 or GPX6 or GPX3 or GPX5 or GPX1
   Evidence: PMID 12427732, 2229017, 25178, 28781, 4209402, 6882790, 7437054

15. HMR_4176, EC 2.3.2.2, 3.4.11.4
   GSH + H2O → cys-gly + glutamate  (extracellular)
   Genes: GGT5 or GGT1 or GGTLC2 or GGT7 or GGT2P or GGT6 or GGTLC3
   Evidence: PMID 1968061, 3511062

16. HMR_3869, EC 1.8.1.7
   GSSG + H+ + NADH → 2 GSH + NAD+  (mitochondria)
   Genes: GSR
   Evidence: PMID 10781871, 12821209, 237878, 31912, 4380255, 8981046, 9621574

17. HMR_4121, EC 1.11.1.9, 1.11.1.15
   2 GSH + H2O2 → GSSG + 2 H2O  (mitochondria)
   Genes: GPX7 or PRDX1 or PRDX6 or PRDX5 or GPX8 or PRDX3 or GPX4 or PRDX2 or GPX2 or GPX6 or GPX3 or GPX5 or GPX1
   Evidence: PMID 12427732, 2229017, 25178, 28781, 4209402, 6882790, 7437054

Genes: GSR, OPLAH, ADH5, ESD, GPX7, PRDX1, PRDX6, PRDX5, GPX8, PRDX3, GPX4, PRDX2, GPX2, GPX6, GPX3, GPX5, GPX1, GGT5, GGT1, GGTLC2, GGT7, GGT2P, GGT6, GGTLC3, GCLC, GCLM, GSS, LAP3, NPEPPS, ANPEP, GGCT, GGACT, GGTLC1

Subsystem: Glutathione metabolism